Path2Models BMID000000142375: genome-scale metabolic model of Mycoplasma fermentans (strain ATCC 19989 / NBRC 14854 / NCTC 10117 / PG18)
Generated automatically from KEGG and MetaCyc with the SuBliMinaL Toolbox for the Path2Models project (PMID 24180668). The file also holds 359 placeholder transport steps without genes, one for each metabolite, which are not listed.

The model has 233 reactions, 661 metabolites and 129 genes. Metabolites by compartment: intracellular 315, extracellular 313, biomass 33.
The model assigns no subsystems; reactions are grouped by the KEGG pathway of their KEGG reaction, so a group may be only a fragment of its pathway. Arrows are two-way because the pipeline did not curate directions.

Subsystems (reactions, genes):
- Glycolysis / Gluconeogenesis: 35, 18
- Purine metabolism: 33, 20
- Aminoacyl-tRNA biosynthesis: 23, 24
- Pyrimidine metabolism: 22, 22
- Pentose phosphate pathway: 16, 11
- Amino sugar and nucleotide sugar metabolism: 15, 12
- Pyruvate metabolism: 13, 9
- Methane metabolism: 12, 12
- Carbon fixation in photosynthetic organisms: 11, 8
- Galactose metabolism: 10, 8
- Fructose and mannose metabolism: 9, 5
- Citrate cycle (TCA cycle): 9, 4
- Pentose and glucuronate interconversions: 7, 7
- Arginine and proline metabolism: 7, 5
- One carbon pool by folate: 7, 3
- Carbon fixation pathways in prokaryotes: 7, 8
- Nicotinate and nicotinamide metabolism: 7, 5
- Starch and sucrose metabolism: 6, 4
- Glycerophospholipid metabolism: 6, 6
- Glycine, serine and threonine metabolism: 5, 3
- Selenocompound metabolism: 5, 3
- Alanine, aspartate and glutamate metabolism: 5, 4
- Valine, leucine and isoleucine degradation: 4, 4
- Ascorbate and aldarate metabolism: 4, 6
- Pantothenate and CoA biosynthesis: 4, 3
- Reactions with no subsystem: 4, 4
- Cyanoamino acid metabolism: 3, 2
- Glyoxylate and dicarboxylate metabolism: 3, 2
- Riboflavin metabolism: 3, 1
- Cysteine and methionine metabolism: 2, 2
- Taurine and hypotaurine metabolism: 2, 2
- Glutathione metabolism: 2, 2
- Glycerolipid metabolism: 2, 3
- Chloroalkane and chloroalkene degradation: 2, 1
- Naphthalene degradation: 2, 1
- Propanoate metabolism: 2, 2
- Thiamine metabolism: 2, 2
- Lipoic acid metabolism: 2, 1
- Nitrogen metabolism: 2, 1
- Retinol metabolism: 2, 1
- Butanoate metabolism: 2, 4
- Inositol phosphate metabolism: 1, 1
- Porphyrin and chlorophyll metabolism: 1, 1
- Tyrosine metabolism: 1, 1
- Streptomycin biosynthesis: 1, 1
- Butirosin and neomycin biosynthesis: 1, 1
- Biosynthesis of ansamycins: 1, 1

Biomass reaction BIOMASS_REACTION: glycine + L-tyrosine zwitterion + L-aspartate(1-) + L-lysinium(1+) + L-threonine zwitterion + L-isoleucine zwitterion + L-leucine zwitterion + L-valine zwitterion + L-argininium(1+) + L-asparagine zwitterion + glutamate(1-) + L-glutamine zwitterion + L-proline + L-histidine zwitterion + L-alanine zwitterion + L-serine + L-cysteine zwitterion + L-methionine zwitterion + L-phenylalanine + L-tryptophan zwitterion + AMP + GMP(3-) + CMP + UMP(2-) + dAMP + dGMP(2-) + dCMP(2-) + dTMP + glycogen + ATP => ADP + phosphate + biomass